One subsystem of Path2Models BMID000000141926, a genome-scale metabolic model of Mycobacterium sp. (strain KMS): 31 reactions and 88 genes.
The model assigns no subsystems; reactions are grouped by the KEGG pathway of their KEGG reaction, so a group may be only a fragment of its pathway. Arrows are two-way because the pipeline did not curate directions.

reaction | equation | compartment | EC | gene rule | PMID
isocitrate hydro-lyase (cis-aconitate-forming) | H2O + cis-aconitate(3-) ⇌ isocitrate(3-) | intracellular | 4.2.1.3 | Mkms_2494 | -
isocitrate glyoxylate-lyase (succinate-forming) | isocitrate(3-) ⇌ succinate(2-) + glyoxylate | intracellular | 4.1.3.1 | Mkms_0196 or Mkms_0649 | -
acetyl-CoA:glyoxylate C-acetyltransferase (thioester-hydrolysing, carboxymethyl-forming) | H2O + acetyl-CoA(4-) + glyoxylate ⇌ H(+) + CoA + (S)-malate | intracellular | 2.3.3.9, 4.1.3.2 | Mkms_2861 or MetaCyc_GH4X_2878_MONOMER | -
(S)-malate:NAD+ oxidoreductase | H(+) + NADH(2-) + oxaloacetate ⇌ NAD(+) + (S)-malate | intracellular | 1.1.1.299, 1.1.1.37, 1.1.1.38 | MetaCyc_GH4X_394_MONOMER | -
Formate:NAD+ oxidoreductase | formate + NAD(+) ⇌ NADH(2-) + CO(2) | intracellular | 1.2.1.2 | Mkms_2055 or Mkms_2765 or Mkms_4016 or Mkms_5307 or Mkms_5308 or Mkms_5309 or MetaCyc_GH4X_736_MONOMER or MetaCyc_GH4X_2068_MONOMER or MetaCyc_GH4X_2782_MONOMER or MetaCyc_GH4X_4055_MONOMER or MetaCyc_GH4X_5365_MONOMER or MetaCyc_GH4X_5366_MONOMER | -
glycine synthase | glycine + (6S)-5,6,7,8-tetrahydrofolate + NAD(+) ⇌ NADH(2-) + CO(2) + NH4(+) + (6R)-5,10-methylenetetrahydrofolate | intracellular | 1.4.4.2, 1.8.1.4, 2.1.2.10 | Mkms_2889 or Mkms_3371 or MetaCyc_GH4X_2901_MONOMER | -
5,10-Methylenetetrahydrofolate:glycine hydroxymethyltransferase | (6R)-5,10-methylenetetrahydrofolate + H2O + glycine ⇌ L-serine + (6S)-5,6,7,8-tetrahydrofolate | intracellular | 2.1.2.1 | Mkms_4206 or Mkms_3371 or MetaCyc_GH4X_4245_MONOMER | -
L-Serine:glyoxylate aminotransferase | L-serine + glyoxylate ⇌ glycine + 3-hydroxypyruvate | intracellular | 2.6.1.45 | Mkms_4206 | -
10-Formyltetrahydrofolate amidohydrolase | H2O + 10-formyltetrahydrofolate(2-) ⇌ H(+) + formate + (6S)-5,6,7,8-tetrahydrofolate | intracellular | 3.5.1.10 | - | -
Formamide amidohydrolase | formamide + H2O ⇌ NH4(+) + formate | intracellular | 3.5.1.49 | Mkms_2309 or MetaCyc_GH4X_2443_MONOMER or MetaCyc_GH4X_2718_MONOMER or MetaCyc_GH4X_2326_MONOMER | -
L-Glutamate:ammonia ligase (ADP-forming) | H(+) + L-glutamine zwitterion + ADP + phosphate ⇌ NH4(+) + ATP + L-glutamate | intracellular | 6.3.1.2 | Mkms_0243 or Mkms_0523 or Mkms_0887 or Mkms_2103 or Mkms_2798 or Mkms_3382 or Mkms_3390 or Mkms_4981 or Mkms_5433 or MetaCyc_GH4X_246_MONOMER or MetaCyc_GH4X_2815_MONOMER or MetaCyc_GH4X_527_MONOMER or MetaCyc_GH4X_892_MONOMER or MetaCyc_GH4X_2116_MONOMER or MetaCyc_GH4X_3407_MONOMER or MetaCyc_GH4X_3415_MONOMER or MetaCyc_GH4X_5031_MONOMER or MetaCyc_GH4X_5490_MONOMER | -
L-glutamate:ferredoxin oxidoreductase (transaminating) | 2 H(+) + 2 reduced ferredoxin + 2-oxoglutarate + L-glutamine zwitterion ⇌ 2 oxidized ferredoxin + 2 L-glutamate | intracellular | 1.4.7.1 | MetaCyc_GH4X_5414_MONOMER | -
(R)-Glycerate:NAD+ oxidoreductase | H(+) + NADH(2-) + 2-hydroxy-3-oxopropanoate ⇌ D-glycerate + NAD(+) | intracellular | 1.1.1.-, 1.1.1.60 | Mkms_5436 | -
ATP:(R)-glycerate 3-phosphotransferase | H(+) + 3-phospho-D-glycerate + ADP ⇌ D-glycerate + ATP | intracellular | 2.7.1.31 | Mkms_2047 or MetaCyc_GH4X_2060_MONOMER | -
(R)-Glycerate:NADP+ oxidoreductase | H(+) + 2-hydroxy-3-oxopropanoate + NADPH ⇌ D-glycerate + NADP(+) | intracellular | 1.1.1.60 | Mkms_5436 | -
glycolate:NADP+ oxidoreductase | H(+) + NADPH + glyoxylate ⇌ glycolate + NADP(+) | intracellular | 1.1.1.26, 1.1.1.79 | Mkms_1019 | -
Glycolate:oxygen 2-oxidoreductase | hydrogen peroxide + glyoxylate ⇌ glycolate + dioxygen | intracellular | 1.1.3.-, 1.1.3.15 | Mkms_1019 | -
Glycolate:NAD+ oxidoreductase | H(+) + NADH(2-) + glyoxylate ⇌ glycolate + NAD(+) | intracellular | 1.1.1.26, 1.1.1.29, 1.1.1.79 | Mkms_1019 | -
glycolate:acceptor 2-oxidoreductase | AH2 + glyoxylate ⇌ glycolate + an oxidized electron acceptor | intracellular | 1.1.99.14 | Mkms_1019 | -
meso-tartrate:NAD+ oxidoreductase | H(+) + NADH(2-) + 2-hydroxy-3-oxosuccinate(2-) ⇌ (2R,3S)-tartrate + NAD(+) | intracellular | 1.1.1.93, 1.3.1.7 | Mkms_2618 or MetaCyc_GH4X_2635_MONOMER | -
R06180 | H(+) + NADH(2-) + 2-hydroxy-3-oxosuccinate(2-) ⇌ NAD(+) + L-tartrate | intracellular | 1.1.1.93 | Mkms_2618 or MetaCyc_GH4X_2635_MONOMER | -
hydrogen-peroxide:hydrogen-peroxide oxidoreductase | 2 H2O + dioxygen ⇌ 2 hydrogen peroxide | intracellular | 1.11.1.21, 1.11.1.6 | Mkms_5148 or MetaCyc_GH4X_2744_MONOMER or MetaCyc_GH4X_5204_MONOMER | -
D-Ribulose 1,5-bisphosphate oxygenase | 2 H(+) + 3-phospho-D-glycerate + 2-phosphonatoglycolate(3-) ⇌ D-ribulose 1,5-bisphosphate(4-) + dioxygen | intracellular | 4.1.1.-, 4.1.1.39 | Mkms_2157 or Mkms_2544 or Mkms_2794 | -
citrate hydro-lyase (cis-aconitate-forming) | H2O + cis-aconitate(3-) ⇌ citrate | intracellular | 4.2.1.3, 4.2.1.4 | Mkms_2494 or MetaCyc_GH4X_2511_MONOMER | -
acetyl-CoA:oxaloacetate C-acetyltransferase (thioester-hydrolysing) | H2O + acetyl-CoA(4-) + oxaloacetate ⇌ H(+) + CoA + citrate | intracellular | 2.3.3.1, 2.3.3.3, 4.1.3.7 | Mkms_4543 or Mkms_4546 or Mkms_3700 or Mkms_4060 or Mkms_5292 or MetaCyc_GH4X_4586_MONOMER or MetaCyc_GH4X_4589_MONOMER | -
Acetyl-CoA:acetyl-CoA C-acetyltransferase | CoA + acetoacetyl-CoA(4-) ⇌ 2 acetyl-CoA(4-) | intracellular | 2.3.1.16, 2.3.1.9 | Mkms_0251 or Mkms_1540 or Mkms_1805 or Mkms_1816 or Mkms_2836 or Mkms_3159 or Mkms_3286 or Mkms_3869 or Mkms_3938 or Mkms_4227 or Mkms_4411 or Mkms_4580 or Mkms_4724 or Mkms_4764 or Mkms_4776 | -
(R)-Methylmalonyl-CoA CoA-carbonylmutase | succinyl-CoA(5-) ⇌ (R)-methylmalonyl-CoA(5-) | intracellular | 5.4.99.2 | Mkms_3183 or Mkms_3184 or Mkms_3899 or Mkms_3900 | -
Methylmalonyl-CoA epimerase | (R)-methylmalonyl-CoA(5-) ⇌ (S)-methylmalonyl-CoA(5-) | intracellular | 5.1.99.1 | Mkms_3939 | -
Propanoyl-CoA:carbon-dioxide ligase (ADP-forming) | H(+) + (S)-methylmalonyl-CoA(5-) + ADP + phosphate ⇌ ATP + bicarbonate + propionyl-CoA(4-) | intracellular | 6.4.1.3 | Mkms_1311 | -
(2S)-ethylmalonyl-CoA epimerase | (2S)-ethylmalonyl-CoA ⇌ (S)-ethylmalonyl-CoA | intracellular | 5.1.99.1 | Mkms_3939 | -
(3R)-3-Hydroxybutanoyl-CoA hydro-lyase | H2O + crotonoyl-CoA(4-) ⇌ (R)-3-hydroxybutanoyl-CoA(4-) | intracellular | 1.1.1.36, 4.2.1.55 | MetaCyc_GH4X_4270_MONOMER | -

Subsystem: Glyoxylate and dicarboxylate metabolism